SRR9220176.asm1 (Gibbons-Lab/2021_microbiome_course_data): Inositol phosphate metabolism
Organism: an organism or community that the file does not name
3 reactions and 2 genes.
The model file names no subsystems; reactions are grouped by the subsystem or pathway that their identifiers have in BiGG, VMH, KEGG or MetaCyc, so a group may be only a fragment of its pathway.

1. Myo Inositol 1 phosphate synthase, EC 5.5.1.4
   D-Glucose 6-phosphate => 1D-myo-Inositol 1-phosphate  (cytosol)
   Genes: k141_291_4

2. 1D-myo-inositol-3-phosphate lyase (isomerizing), EC 5.5.1.4
   D-Glucose 6-phosphate <=> 1D-myo-Inositol 3-phosphate  (cytosol)

3. 1D-myo-Inositol 3-phosphate phosphohydrolase, EC 3.1.3.25
   H2O + 1D-myo-Inositol 3-phosphate => Myo-Inositol + Phosphate  (cytosol)
   Genes: k141_31_6

Genes: k141_291_4, k141_31_6